Ribosome - Neisseria meningitidis MC58 (serogroup B)
KEGG pathway nme03010
Organism: Neisseria meningitidis MC58 (serogroup B) (Prokaryotes > Bacteria > Betaproteobacteria > Neisseria)
Projected from a reference pathway through KEGG orthologs, so not all of it need apply to this organism.
Class: Genetic Information Processing > Translation

Genes
  rpsA (NMB1301): 30S ribosomal protein S1 [K02945]
  rpsB (NMB2101): 30S ribosomal protein S2 [K02967]
  rpsC (NMB0148): 30S ribosomal protein S3 [K02982]
  rpsD (NMB0167): 30S ribosomal protein S4 [K02986]
  rpsE (NMB0159): 30s ribosomal protein S5 [K02988]
  rpsF (NMB1323): 30S ribosomal protein S6 [K02990]
  rpsG (NMB0137): 30S ribosomal protein S7 [K02992]
  rpsH (NMB0156): 30S ribosomal protein S8 [K02994]
  rpsI (NMB2056): 30S ribosomal protein S9 [K02996]
  rpsJ (NMB0140): 30S ribosomal protein S10 [K02946]
  rpsK (NMB0166): 30S ribosomal protein S11 [K02948]
  rpsL (NMB0136): 30S ribosomal protein S12 [K02950]
  rpsM (NMB0165): 30S ribosomal protein S13 [K02952]
  rpsN (NMB0155): 30S ribosomal protein S14 [K02954]
  rpsO (NMB0609): 30s ribosomal protein S15 [K02956]
  rpsP (NMB0592): 30S ribosomal protein S16 [K02959]
  rpsQ (NMB0151): 30S ribosomal protein S17 [K02961]
  rpsR (NMB1321): 30S ribosomal protein S18 [K02963]
  rpsS (NMB0146): 30S ribosomal protein S19 [K02965]
  rpsT (NMB0463): 30S ribosomal protein S20 [K02968]
  rpsU (NMB1950): 30S ribosomal protein S21 [K02970]
  rplA (NMB0128): 50S ribosomal protein L1 [K02863]
  rplB (NMB0145): 50S ribosomal protein L2 [K02886]
  rplC (NMB0142): 50S ribosomal protein L3 [K02906]
  rplD (NMB0143): 50S ribosomal protein L4 [K02926]
  rplE (NMB0154): 50S ribosomal protein L5 [K02931]
  rplF (NMB0157): 50S ribosomal protein L6 [K02933]
  rplL (NMB0131): 50S ribosomal protein L7/L12 [K02935]
  rplI (NMB1320): 50S ribosomal protein L9 [K02939]
  rplJ (NMB0130): 50S ribosomal protein L10 [K02864]
  rplK (NMB0127): 50S ribosomal protein L11 [K02867]
  rplM (NMB2057): 50S ribosomal protein L13 [K02871]
  rplN (NMB0152): 50S ribosomal protein L14 [K02874]
  rplO (NMB0161): 50S ribosomal protein L15 [K02876]
  rplP (NMB0149): 50S ribosomal protein L16 [K02878]
  rplQ (NMB0169): 50S ribosomal protein L17 [K02879]
  rplR (NMB0158): 50S ribosomal protein L18 [K02881]
  rplS (NMB0589): 50s ribosomal protein L19 [K02884]
  rplT (NMB0723): 50S ribosomal protein L20 [K02887]
  rplU (NMB0325): 50S ribosomal protein L21 [K02888]
  rplV (NMB0147): 50S ribosomal protein L22 [K02890]
  rplW (NMB0144): 50S ribosomal protein L23 [K02892]
  rplX (NMB0153): 50S ribosomal protein L24 [K02895]
  rplY (NMB0876): 50S ribosomal protein L25 [K02897]
  rpmA (NMB0324): 50S ribosomal protein L27 [K02899]
  rpmB (NMB0321): 50S ribosomal protein L28 [K02902]
  rpmC (NMB0150): 50S ribosomal protein L29 [K02904]
  rpmD (NMB0160): 50S ribosomal protein L30 [K02907]
  rpmE (NMB1956): 50S ribosomal protein L31 [K02909]
  NMB0942: putative 50S ribosomal protein L31 [K02909]
  rpmF (NMB1911): 50S ribosomal protein L32 [K02911]
  rpmG (NMB0322): 50S ribosomal protein L33 [K02913]
  rpmH (NMB1904): 50S ribosomal protein L34 [K02914]
  rpmI (NMB0722): 50S ribosomal protein L35 [K02916]
  rpmJ1 (NMB0164): 50S ribosomal protein L36 [K02919]
  rpmJ2 (NMB0941): 50S ribosomal protein L36 [K02919]
